AGORA2 Streptococcus mutans TCI 30: Aminosugar metabolism
Organism: Streptococcus mutans TCI 30
14 reactions and 21 genes.

1. N-Acetylglucosamine Kinase, EC 2.7.1.59
   N-acetyl-D-glucosamine + ATP => N-acetyl-D-glucosamine 6-phosphate(2-) + ADP + H+  (cytosol)

2. Phosphoacetylglucosamine Mutase, EC 5.4.2.3
   N-acetyl-D-glucosamine 6-phosphate(2-) <=> N-Acetyl-D-glucosamine 1-phosphate  (cytosol)
   Genes: KCK_RS0105565 or WP_002263210.1

3. UDP-N-Acetylglucosamine Diphosphorylase, EC 2.7.7.23
   N-Acetyl-D-glucosamine 1-phosphate + H+ + UTP => Diphosphate + UDP-N-acetyl-alpha-D-glucosamine(2-)  (cytosol)
   Genes: (KCK_RS0107290 and KCK_RS0107290) or (KCK_RS0106865 or I6L88_RS02030)

4. UDP-N-acetylglucosamine 2-epimerase, EC 5.1.3.14
   UDP-N-acetyl-alpha-D-glucosamine(2-) <=> UDP-N-acetyl-D-mannosamine  (cytosol)
   Genes: KCK_RS0106410 or WP_019321964.1

5. beta-1,4-N-acetylmannosaminyltransferase, EC 2.4.1.187
   UDP-N-acetyl-D-mannosamine + Undecaprenyl diphospho N-acetyl-glucosamine <=> N-Acetyl-beta-D-mannosaminyl-1,4-N-acetyl-D- glucosaminyldiphosphoundecaprenol + H+ + UDP  (cytosol)

6. UDP-N-acetyl-D-glucosamine 2-epimerase (Hydrolysis), EC 3.2.1.183, 5.1.3.14, 5.1.3.7
   H2O + UDP-N-acetyl-alpha-D-glucosamine(2-) <=> N-acetyl-D-mannosamine + H+ + UDP  (cytosol)
   Genes: WP_019321964.1 or KCK_RS0106410

7. N-acetylneuraminate synthase, EC 2.5.1.56, 4.1.3.19
   N-acetyl-D-mannosamine + H2O + Phosphoenolpyruvate => N-acetylneuraminate + phosphate  (cytosol)
   Genes: WP_025983488.1

8. UDP-N-Acetylglucosamine 4-Epimerase, EC 5.1.3.7
   UDP-N-acetyl-alpha-D-glucosamine(2-) <=> UDP-N-acetyl-D-galactosamine(2-)  (cytosol)
   Genes: WP_002262881.1 or KCK_RS0103995 or KCK_RS0109160

9. UDP-N-acetylglucosamine 1-carboxyvinyltransferase (EC 2.5.1.7)
   Phosphoenolpyruvate + UDP-N-acetyl-alpha-D-glucosamine(2-) <=> phosphate + UDP-N-acetyl-3-O-(1-carboxyvinyl)-D-glucosamine  (cytosol)
   Genes: WP_002273074.1 or KCK_RS0107015 or WP_002266964.1 or KCK_RS0106800

10. N-Acetylglucosamine-6-Phosphate Deacetylase, EC 3.5.1.25
   N-acetyl-D-glucosamine 6-phosphate(2-) + H2O => Acetate + D-Glucosamine 6-phosphate  (cytosol)
   Genes: WP_019312492.1 or KCK_RS0101960

11. Glucosamine-6-Phosphate Deaminase, EC 3.5.99.6
   D-Glucosamine 6-phosphate + H2O => D-Fructose 6-phosphate + Ammonium  (cytosol)
   Genes: KCK_RS0102865 or nagB

12. Glutamine-Fructose-6-Phosphate Transaminase, EC 2.6.1.16
   D-Fructose 6-phosphate + L-glutamine => D-Glucosamine 6-phosphate + L-glutamate  (cytosol)
   Genes: KCK_RS0105360 or KCK_RS0108125

13. N-Acetylneuraminate 9-Phosphate Pyruvate-Lyase (Pyruvate-Phosphorylating), EC 2.5.1.57
   N-acetyl-D-mannosamine 6-phosphate(2-) + H2O + Phosphoenolpyruvate => N-Acetylneuraminate 9-phosphate + phosphate  (cytosol)
   Genes: WP_025983488.1

14. UDPglucosamine 4-epimerase
   UDP-glucosamine <=> UDP-galactosamine  (cytosol)
   Genes: WP_002262881.1 or KCK_RS0103995 or KCK_RS0109160

Genes: KCK_RS0105565, WP_002263210.1, WP_025983488.1, WP_019312492.1, KCK_RS0101960, WP_002262881.1, KCK_RS0103995, KCK_RS0109160, KCK_RS0102865, nagB, KCK_RS0105360, KCK_RS0108125, KCK_RS0106410, WP_019321964.1, WP_002273074.1, KCK_RS0107015, WP_002266964.1, KCK_RS0106800, KCK_RS0107290, KCK_RS0106865, I6L88_RS02030